One subsystem of AGORA2 Salmonella enterica subsp enterica serovar Agona str 54 O 08, a genome-scale metabolic model of Salmonella enterica subsp enterica serovar Agona str 54 O 08, version 2.01: 20 reactions and 29 genes.

1. N-Acetylneuraminate lyase, EC 4.1.3.3
   N-acetylneuraminate → N-acetyl-D-mannosamine + Pyruvate  (cytosol)
   Genes: (SA54_RS14410 or WP_001029668.1) or (SA54_RS14410 or WP_001029668.1)
   Rhea 23299; KEGG R01811; MetaNetX MNXR95296

2. N-Acetyl-D-Mannosamine Kinase, EC 2.7.1.60
   N-acetyl-D-mannosamine + ATP → N-acetyl-D-mannosamine 6-phosphate(2-) + ADP + H+  (cytosol)
   Genes: WP_000208983.1 or SA54_RS14395
   Rhea 25256; KEGG R02705; MetaNetX MNXR95805

3. N-acetylmannosamine 6-phosphate epimerase, EC 5.1.3.9
   N-acetyl-D-mannosamine 6-phosphate(2-) ⇌ N-acetyl-D-glucosamine 6-phosphate(2-)  (cytosol)
   Genes: SA54_RS14400 or WP_000054439.1
   MetaNetX MNXR81674

4. Phosphoacetylglucosamine Mutase, EC 5.4.2.3
   N-acetyl-D-glucosamine 6-phosphate(2-) ⇌ N-Acetyl-D-glucosamine 1-phosphate  (cytosol)
   Genes: SA54_RS25775 or WP_000816454.1
   MetaNetX MNXR95250

5. UDP-N-Acetylglucosamine Diphosphorylase, EC 2.7.7.23
   N-Acetyl-D-glucosamine 1-phosphate + H+ + UTP → Diphosphate + UDP-N-acetyl-alpha-D-glucosamine(2-)  (cytosol)
   Genes: 1265626.3.3967_5_4.peg
   MetaNetX MNXR105033

6. UDP-N-acetylglucosamine 2-epimerase, EC 5.1.3.14
   UDP-N-acetyl-alpha-D-glucosamine(2-) ⇌ UDP-N-acetyl-D-mannosamine  (cytosol)
   Genes: SA54_RS24330
   MetaNetX MNXR55976

7. UDP-N-acetyl-D-mannosamine oxidoreductase, EC 1.1.1.336
   H2O + 2 NAD+ + UDP-N-acetyl-D-mannosamine → 3 H+ + 2 NADH + UDP-N-acetyl-D-mannosaminouronate  (cytosol)
   Genes: SA54_RS24325 or WP_000011233.1
   MetaNetX MNXR55975

8. UDP-N-acetyl-D-glucosamine 2-epimerase (Hydrolysis), EC 3.2.1.183, 5.1.3.14, 5.1.3.7
   H2O + UDP-N-acetyl-alpha-D-glucosamine(2-) ⇌ N-acetyl-D-mannosamine + H+ + UDP  (cytosol)
   Genes: SA54_RS24330
   KEGG R00414; MetaNetX MNXR105025

9. N-Acetyl-D-mannosamine 6-phosphate hydrolase
   N-acetyl-D-mannosamine + phosphate ⇌ N-acetyl-D-mannosamine 6-phosphate(2-) + H2O  (cytosol)
   Genes: WP_000830109.1

10. UDP-N-Acetylglucosamine 4-Epimerase, EC 5.1.3.7
   UDP-N-acetyl-alpha-D-glucosamine(2-) ⇌ UDP-N-acetyl-D-galactosamine(2-)  (cytosol)
   Genes: SA54_RS16680 or (WP_001265467.1 or SA54_RS16680 or SA54_RS21985)
   MetaNetX MNXR55978

11. UDP-N-acetylglucosamine acyltransferase, EC 2.3.1.129
   (R)-3-Hydroxytetradecanoyl-[acyl-carrier protein] + UDP-N-acetyl-alpha-D-glucosamine(2-) ⇌ acyl carrier protein + UDP-3-O-(3-hydroxytetradecanoyl)-N-acetylglucosamine  (cytosol)
   Genes: WP_000565950.1 or SA54_RS26315
   MetaNetX MNXR38095

12. UDP-N-acetylglucosamine 1-carboxyvinyltransferase (EC 2.5.1.7)
   Phosphoenolpyruvate + UDP-N-acetyl-alpha-D-glucosamine(2-) ⇌ phosphate + UDP-N-acetyl-3-O-(1-carboxyvinyl)-D-glucosamine  (cytosol)
   Genes: WP_000357288.1 or SA54_RS14250
   MetaNetX MNXR55980

13. N-Acetylglucosamine-6-Phosphate Deacetylase, EC 3.5.1.25
   N-acetyl-D-glucosamine 6-phosphate(2-) + H2O → Acetate + D-Glucosamine 6-phosphate  (cytosol)
   Genes: SA54_RS17155 or WP_000271186.1
   Rhea 22939; KEGG R02059; MetaNetX MNXR95528

14. Glucosamine-6-Phosphate Deaminase, EC 3.5.99.6
   D-Glucosamine 6-phosphate + H2O → D-Fructose 6-phosphate + Ammonium  (cytosol)
   Genes: WP_001237059.1 or SA54_RS17160
   Rhea 12175; KEGG R00765; MetaNetX MNXR99905

15. Glutamine-Fructose-6-Phosphate Transaminase, EC 2.6.1.16
   D-Fructose 6-phosphate + L-glutamine → D-Glucosamine 6-phosphate + L-glutamate  (cytosol)
   Genes: 1265626.3.3968.peg
   MetaNetX MNXR100107

16. Hexosaminidase, EC 3.2.1.52
   N,N-diacetylchitobiose + H2O ⇌ 2 N-acetyl-D-glucosamine  (cytosol)
   Genes: WP_000529340.1
   MetaNetX MNXR5635

17. N-Acetylglucosamine Kinase, EC 2.7.1.59
   N-acetyl-D-glucosamine + ATP → N-acetyl-D-glucosamine 6-phosphate(2-) + ADP + H+  (cytosol)
   Rhea 17420; KEGG R01201; MetaNetX MNXR95249

18. CDPglucose 4,6-hydro-lyase, EC 4.2.1.45
   CDPglucose → CDP-4-dehydro-6-deoxy-D-glucose + H2O  (cytosol)
   Genes: SA54_RS21975 or (SA54_RS16750 or WP_001115217.1)
   MetaNetX MNXR15051

19. UDPglucosamine 4-epimerase
   UDP-glucosamine ⇌ UDP-galactosamine  (cytosol)
   Genes: SA54_RS21985 or SA54_RS16680 or WP_001265467.1

20. Hexokinase (D-Glucosamine:ATP), EC 2.7.1.1, 2.7.1.8
   ATP + D-Glucosamine → ADP + D-Glucosamine 6-phosphate + H+  (cytosol)
   Rhea 10951; KEGG R01961; MetaNetX MNXR100613

Subsystem: Aminosugar metabolism